Model Exported from COBRA Toolbox (emilpaulitz/PCM): MetaCyc:UDP-N-acetyl-D-glucosamine biosynthesis II
Organism: an organism or community that the file does not name
4 reactions and 7 genes.

1. alpha-D-Glucose 6-phosphate ketol-isomerase, EC 5.3.1.9
   alpha-D-Glucose 6-phosphate ⇌ D-Fructose 6-phosphate  (chloroplast)
   Genes: LOC103722295

2. L-glutamine:D-fructose-6-phosphate isomerase (deaminating);, EC 2.6.1.16
   Glutamine + D-Fructose 6-phosphate ⇌ Glutamate + H+, proton + D-Glucosamine 6-phosphate  (chloroplast)
   Genes: Potri.019G054500
   Note: Evidence and GPR from Uniprot or BRENDA

3. UTP:N-acetyl-alpha-D-glucosamine-1-phosphate uridylyltransferase, EC 2.7.7.23
   Uridine triphosphate + H+, proton + N-Acetyl-alpha-D-glucosamine 1-phosphate → Diphosphate, Pyrophosphate + UDP-N-acetyl-alpha-D-glucosamine  (chloroplast)
   Genes: Potri.001G159700 or Potri.003G074700 or Potri.002G077400 or Potri.005G183200
   Note: Evidence and GPR from Uniprot or BRENDA

4. N-acetyl-D-glucosamine 1-phosphate 1,6-phosphomutase, EC 5.4.2.3
   N-Acetyl-D-glucosamine 6-phosphate ⇌ N-Acetyl-alpha-D-glucosamine 1-phosphate  (chloroplast)
   Genes: Potri.001G146900
   Note: Evidence and GPR from Uniprot or BRENDA